Vitamin B6 metabolism in Mycolicibacterium mucogenicum DSM 44124
Subsystem of 1226753.6 (emmamglass/ProbioticsAndWomensHealth), a genome-scale metabolic model of Mycolicibacterium mucogenicum DSM 44124. It holds 12 reactions and 8 genes.
The model file names no subsystems; reactions are grouped by the subsystem or pathway that their identifiers have in BiGG, VMH, KEGG or MetaCyc, so a group may be only a fragment of its pathway.
The model names genes by KEGG entries, such as rsk:RSKD131_0231. These are probably homologs, not this organism's own genes.

reaction | equation | compartment | EC | gene rule | PMID
2.7.1.35 (Plastidal) | Pyridoxol + ATP ⇌ Pyridoxine phosphate + ADP + H+ | cytosol | 2.7.1.-, 2.7.1.35 | rsk:RSKD131_0231 | -
1.4.3.5 (Plastidal) | O2 + Pyridoxine phosphate → Pyridoxal phosphate + H2O2 | cytosol | 1.4.3.5 | mvq:MYVA_4832 | -
Rxnbwi-11.D | Pyridoxal + ATP ⇌ Pyridoxal phosphate + ADP + H+ | cytosol | 2.7.1.35 | rsk:RSKD131_0231 | -
2.7.1.35 (Plastidal) | PM + ATP ⇌ Pyridoxamine phosphate + ADP + H+ | cytosol | 2.7.1.35 | rsk:RSKD131_0231 | -
1.4.3.5 (Plastidal) | H2O + O2 + Pyridoxamine phosphate → NH3 + Pyridoxal phosphate + H2O2 | cytosol | 1.4.3.5 | mvq:MYVA_4832 | -
PYRIDOXINE-4-DEHYDROGENASE-RXN | NADP + Pyridoxol ⇌ NADPH + H+ + Pyridoxal | cytosol | 1.1.1.65 | mgro:FZ046_03730 or mchi:AN480_23450 | -
O-Phospho-4-hydroxy-L-threonine:2-oxoglutarate aminotransferase | 4-(Phosphonooxy)-threonine + 2-Oxoglutarate ⇌ 2-Oxo-3-hydroxy-4-phosphobutanoate + L-Glutamate | cytosol | 2.6.1.52 | mdx:BTO20_29730 | -
NAD-dependent threonine 4-phosphate dehydrogenase | NAD + 4-(Phosphonooxy)-threonine ⇌ 2-Amino-3-oxo-4-phosphonooxybutyrate + NADH + H+ | cytosol | 1.1.1.262 | rhj:HZY79_12550 | -
rxn05116 | H+ + 2-Amino-3-oxo-4-phosphonooxybutyrate → 3-Amino-2-oxopropyl phosphate + CO2 | cytosol | - | rhj:HZY79_12550 | -
O-Phospho-4-hydroxy-L-threonine phospho-lyase (adding water) | H2O + 4-(Phosphonooxy)-threonine → 4-Hydroxy-L-threonine + Phosphate | cytosol | 4.2.3.1 | myn:MyAD_19890 or vma:VAB18032_17130 | -
Pyridoxine:oxygen oxidoreductase (deaminating) | O2 + Pyridoxol → H2O2 + Pyridoxal | cytosol | 1.1.3.12, 1.4.3.5 | mvq:MYVA_4832 | -
Pyridoxamine:oxygen oxidoreductase (deaminating) | PM + H2O + O2 → NH3 + H2O2 + Pyridoxal | cytosol | 1.4.3.5 | mvq:MYVA_4832 | -

Genes: rsk:RSKD131_0231, mgro:FZ046_03730, mchi:AN480_23450, mdx:BTO20_29730, rhj:HZY79_12550, myn:MyAD_19890, vma:VAB18032_17130, mvq:MYVA_4832